Benzoate degradation - Rhodococcus sp. WAY2
KEGG pathway rhwy00362
Organism: Rhodococcus sp. WAY2 (Prokaryotes > Bacteria > Actinomycetota > Rhodococcus)
Projected from a reference pathway through KEGG orthologs, so not all of it need apply to this organism.
Only part of this genome's gene assignments is listed here.
Class: Metabolism > Xenobiotics biodegradation and metabolism

## Catechol ortho-cleavage, catechol => 3-oxoadipate (module M00568, complete in this genome)
1) Catechol => cis,cis-Muconate. Catechol + Oxygen <=> cis,cis-Muconate (R00817, EC 1.13.11.1). Catalysed by catechol 1,2-dioxygenase: catA (GFS60_03790), catA (GFS60_03962).
2) cis,cis-Muconate <=> (S)-5-Oxo-2,5-dihydrofuran-2-acetate (R06989, EC 5.5.1.1). Catalysed by muconate cycloisomerase: catB (GFS60_03963).
3) (S)-5-Oxo-2,5-dihydrofuran-2-acetate <=> 2-Oxo-2,3-dihydrofuran-5-acetate (R06990, EC 5.3.3.4). Catalysed by muconolactone D-isomerase: catC (GFS60_03964).
4) 2-Oxo-2,3-dihydrofuran-5-acetate => 3-Oxoadipate. 2-Oxo-2,3-dihydrofuran-5-acetate + H2O <=> 3-Oxoadipate (R02991, EC 3.1.1.24). Catalysed by 3-oxoadipate enol-lactonase / 4-carboxymuconolactone decarboxylase: pcaC (GFS60_02412).

## Further reactions
  2-Hydroxycyclohexane-1-carbonyl-CoA => 2-Oxocyclohexane-1-carbonyl-CoA. 2-Hydroxycyclohexane-1-carbonyl-CoA + NAD+ <=> 2-Oxocyclohexane-1-carbonyl-CoA + NADH + H+ (R05582, EC 1.1.1.-). Catalysed by 2-hydroxycyclohexanecarboxyl-CoA dehydrogenase: GFS60_01118.
  Catechol => 2-Hydroxymuconate semialdehyde. Catechol + Oxygen <=> 2-Hydroxymuconate semialdehyde (R00816, EC 1.13.11.2). Catalysed by catechol 2,3-dioxygenase: catE (GFS60_06292), catE (GFS60_07516).
  2-Hydroxy-2,4-pentadienoate => 4-Hydroxy-2-oxopentanoate. 2-Hydroxy-2,4-pentadienoate + H2O <=> 4-Hydroxy-2-oxopentanoate (R02601, EC 4.2.1.80). Catalysed by 2-keto-4-pentenoate hydratase: bphE (GFS60_00121).
  4-Hydroxy-2-oxopentanoate => Acetaldehyde + Pyruvate. Acetaldehyde + Pyruvate <=> 4-Hydroxy-2-oxopentanoate (R00750, EC 4.1.3.39). Catalysed by 4-hydroxy 2-oxovalerate aldolase: bphF (GFS60_00123), bphF (GFS60_00863), bphF (GFS60_03723), bphF (GFS60_06254), bphF (GFS60_07511).
  Acetaldehyde <=> Acetyl-CoA. Acetaldehyde + CoA + NAD+ <=> Acetyl-CoA + NADH + H+ (R00228, EC 1.2.1.10). Catalysed by acetaldehyde dehydrogenase: bphG (GFS60_00122), bphG (GFS60_00862), bphG (GFS60_03724), bphG (GFS60_06253), bphG (GFS60_07510).
  Benzene-1,2,4-triol => 3-Hydroxy-cis,cis-muconate. Benzene-1,2,4-triol + Oxygen <=> 3-Hydroxy-cis,cis-muconate (R04061, EC 1.13.11.37). Catalysed by hydroxyquinol 1,2-dioxygenase: catA (GFS60_02992).
  2-Maleylacetate => 3-Oxoadipate. 3-Oxoadipate + NAD+ <=> 2-Maleylacetate + NADH + H+ (R02988, EC 1.3.1.32). Catalysed by maleylacetate reductase: GFS60_04455.
  3-Oxoadipyl-CoA => Succinyl-CoA + Acetyl-CoA. Succinyl-CoA + Acetyl-CoA <=> CoA + 3-Oxoadipyl-CoA (R00829, EC 2.3.1.16). Catalysed by acetyl-CoA acyltransferase: fadA (GFS60_01008), fadA (GFS60_05950), GFS60_06096, GFS60_07068.
  2-Maleylacetate => 3-Oxoadipate. 3-Oxoadipate + NADP+ <=> 2-Maleylacetate + NADPH + H+ (R02989, EC 1.3.1.32). Catalysed by maleylacetate reductase: GFS60_04455.
  3,4-Dihydroxybenzoate => 3-Carboxy-cis,cis-muconate. 3,4-Dihydroxybenzoate + Oxygen <=> 3-Carboxy-cis,cis-muconate (R01631, EC 1.13.11.3). Catalysed by protocatechuate 3,4-dioxygenase, alpha subunit: pcaG (GFS60_02414); protocatechuate 3,4-dioxygenase, beta subunit: pcaH (GFS60_02415).
  3-Carboxy-cis,cis-muconate => 2-Carboxy-2,5-dihydro-5-oxofuran-2-acetate. 2-Carboxy-2,5-dihydro-5-oxofuran-2-acetate <=> 3-Carboxy-cis,cis-muconate (R03307, EC 5.5.1.2). Catalysed by 3-carboxy-cis,cis-muconate cycloisomerase: pcaB (GFS60_02413).
  2-Carboxy-2,5-dihydro-5-oxofuran-2-acetate <=> 2-Oxo-2,3-dihydrofuran-5-acetate. 2-Carboxy-2,5-dihydro-5-oxofuran-2-acetate <=> 2-Oxo-2,3-dihydrofuran-5-acetate + CO2 (R03470, EC 4.1.1.44). Catalysed by 3-oxoadipate enol-lactonase / 4-carboxymuconolactone decarboxylase: pcaC.
  4-Hydroxybenzoate <=> 3,4-Dihydroxybenzoate. 4-Hydroxybenzoate + Oxygen + NADPH + H+ <=> 3,4-Dihydroxybenzoate + NADP+ + H2O (R01298, EC 1.14.13.2). Catalysed by p-hydroxybenzoate 3-monooxygenase: pobA (GFS60_03775).
  3-Hydroxypimeloyl-CoA => 3-Oxopimeloyl-CoA. 3-Hydroxypimeloyl-CoA + NAD+ <=> 3-Oxopimeloyl-CoA + NADH + H+ (R05305, EC 1.1.1.35). Catalysed by 3-hydroxyacyl-CoA dehydrogenase / enoyl-CoA hydratase / 3-hydroxybutyryl-CoA epimerase: fadB (GFS60_00601), fadB (GFS60_07227).
  3-Oxopimeloyl-CoA => Glutaryl-CoA. 3-Oxopimeloyl-CoA + CoA <=> Glutaryl-CoA + Acetyl-CoA (R05586, EC 2.3.1.16). Catalysed by acetyl-CoA acyltransferase: fadA, GFS60_06096, GFS60_07068.
  Glutaryl-CoA => Crotonoyl-CoA. Glutaryl-CoA + Electron-transferring flavoprotein <=> Crotonoyl-CoA + Reduced electron-transferring flavoprotein + CO2 (R02488, EC 1.3.8.6). Catalysed by glutaryl-CoA dehydrogenase: gcdH (GFS60_04031).
  Crotonoyl-CoA => (S)-3-Hydroxybutanoyl-CoA. (S)-3-Hydroxybutanoyl-CoA <=> Crotonoyl-CoA + H2O (R03026, EC 4.2.1.17). Catalysed by enoyl-CoA hydratase: paaF (GFS60_00198), paaF (GFS60_02248); 3-hydroxyacyl-CoA dehydrogenase / enoyl-CoA hydratase / 3-hydroxybutyryl-CoA epimerase: fadB.
  Acetoacetyl-CoA => Acetyl-CoA. 2 Acetyl-CoA <=> CoA + Acetoacetyl-CoA (R00238, EC 2.3.1.16, 2.3.1.9). Catalysed by acetyl-CoA C-acetyltransferase: GFS60_01071, fadA (GFS60_01343), fadA (GFS60_02000); acetyl-CoA acyltransferase: fadA, GFS60_06096, GFS60_07068.
  3-Sulfocatechol => 2-Hydroxymuconate. 3-Sulfocatechol + Oxygen + H2O <=> 2-Hydroxymuconate + Sulfite (R07795, EC 1.13.11.2). Catalysed by catechol 2,3-dioxygenase: catE.
  Benzoate => (1R,6S)-1,6-Dihydroxycyclohexa-2,4-diene-1-carboxylate. Benzoate + NADH + H+ + Oxygen <=> (1R,6S)-1,6-Dihydroxycyclohexa-2,4-diene-1-carboxylate + NAD+ (R05621, EC 1.14.12.10). Catalysed by benzoate/toluate 1,2-dioxygenase subunit alpha: benA (GFS60_03952); benzoate/toluate 1,2-dioxygenase subunit beta: benB (GFS60_03951); benzoate/toluate 1,2-dioxygenase reductase component: benC (GFS60_03950).
  (1R,6S)-1,6-Dihydroxycyclohexa-2,4-diene-1-carboxylate => Catechol. (1R,6S)-1,6-Dihydroxycyclohexa-2,4-diene-1-carboxylate + NAD+ <=> Catechol + NADH + CO2 + H+ (R00813, EC 1.3.1.25). Catalysed by dihydroxycyclohexadiene carboxylate dehydrogenase: benD (GFS60_03949).
  Benzoate => (1R,6S)-1,6-Dihydroxycyclohexa-2,4-diene-1-carboxylate. Benzoate + NADPH + H+ + Oxygen <=> (1R,6S)-1,6-Dihydroxycyclohexa-2,4-diene-1-carboxylate + NADP+ (R05622, EC 1.14.12.10). Catalysed by benzoate/toluate 1,2-dioxygenase subunit alpha: benA; benzoate/toluate 1,2-dioxygenase subunit beta: benB; benzoate/toluate 1,2-dioxygenase reductase component: benC.

## Modules complete in this genome
  Benzoate degradation, benzoate => catechol / methylbenzoate => methylcatechol (M00551)
  Catechol ortho-cleavage, catechol => 3-oxoadipate (M00568)
